Mergem of draft translated to metanetx (mergem v1.1.0) (natJimenez/eukaryo_methods): fatty acid beta-oxidation V (unsaturated, odd number, di-isomerase-dependent)
Organism: an organism or community that the file does not name
3 reactions and 10 genes.
The model file names no subsystems; reactions are grouped by the subsystem or pathway that their identifiers have in BiGG, VMH, KEGG or MetaCyc, so a group may be only a fragment of its pathway.

1. fatty-acyl coenzyme A oxidase (MNXR117603)
   a (5Z)-alkan-5-enoyl-CoA + oxygen → a (2E,5Z)-alka-2,5-dienoyl-CoA + hydrogen peroxide  (cytosol)
   Genes: gp_EGV__NINE____ONE____FIVE____NINE____NINE______FOUR____SIX______ONE__ or gp_EGW__ZERO____ZERO____EIGHT____TWO____EIGHT______FOUR____SIX______ONE__ or gp_EGW__ZERO____ZERO____EIGHT____TWO____THREE______FOUR____SIX______ONE__ or gp_EGW__ONE____ONE____TWO____ZERO____TWO______FOUR____SIX______ONE__ or gp_EGW__ZERO____FOUR____SIX____SEVEN____THREE______FOUR____SIX______ONE__ or gp_EGW__ZERO____FOUR____NINE____SIX____FOUR______FOUR____SIX______ONE__

2. (3E,5Z)-dienoyl-CoA isomerase (MNXR117604)
   a (2E,5Z)-alka-2,5-dienoyl-CoA ⇌ a (3E,5Z)-alka-3,5-dienoyl-CoA  (cytosol)
   Genes: gp_EGW__ZERO____NINE____SEVEN____FOUR____FIVE______FOUR____SIX______ONE__ or gp_EGW__ONE____ONE____TWO____ONE____TWO______FOUR____SIX______ONE__ or gp_EGV__NINE____EIGHT____TWO____TWO____FIVE______FOUR____SIX______ONE__ or gp_EGV__NINE____FIVE____NINE____ZERO____ZERO______FOUR____SIX______ONE__

3. enoyl-CoA isomerase (MNXR122057)
   a (3E)-alk-3-enoyl-CoA ⇌ a trans-2-enoyl-CoA  (cytosol)
   Genes: gp_EGW__ZERO____NINE____SEVEN____FOUR____FIVE______FOUR____SIX______ONE__ or gp_EGW__ONE____ONE____TWO____ONE____TWO______FOUR____SIX______ONE__ or gp_EGV__NINE____EIGHT____TWO____TWO____FIVE______FOUR____SIX______ONE__ or gp_EGV__NINE____FIVE____NINE____ZERO____ZERO______FOUR____SIX______ONE__

Genes: gp_EGV__NINE____ONE____FIVE____NINE____NINE______FOUR____SIX______ONE__, gp_EGW__ZERO____ZERO____EIGHT____TWO____EIGHT______FOUR____SIX______ONE__, gp_EGW__ZERO____ZERO____EIGHT____TWO____THREE______FOUR____SIX______ONE__, gp_EGW__ONE____ONE____TWO____ZERO____TWO______FOUR____SIX______ONE__, gp_EGW__ZERO____FOUR____SIX____SEVEN____THREE______FOUR____SIX______ONE__, gp_EGW__ZERO____FOUR____NINE____SIX____FOUR______FOUR____SIX______ONE__, gp_EGW__ZERO____NINE____SEVEN____FOUR____FIVE______FOUR____SIX______ONE__, gp_EGW__ONE____ONE____TWO____ONE____TWO______FOUR____SIX______ONE__, gp_EGV__NINE____EIGHT____TWO____TWO____FIVE______FOUR____SIX______ONE__, gp_EGV__NINE____FIVE____NINE____ZERO____ZERO______FOUR____SIX______ONE__